Vitamin B2 metabolism in Escherichia coli DEC2A
Subsystem of AGORA2 Escherichia coli DEC2A, a genome-scale metabolic model of Escherichia coli DEC2A, version 2.01. It holds 15 reactions and 21 genes.

- D-ribulose 5-phosphate(2-) → 3,4-dihydroxy-2-butanone 4-phosphate + Formate + H+ in the cytosol. 3,4-Dihydroxy-2-butanone-4-phosphate synthase (EC 4.1.99.12), encoded by 868138.3.3549_6.peg.
- 4-(1-D-Ribitylamino)-5-aminouracil + 3,4-dihydroxy-2-butanone 4-phosphate → 6,7-Dimethyl-8-(1-D-ribityl)lumazine + 2 H2O + phosphate in the cytosol. riboflavin synthase (EC 2.5.1.9), encoded by 868138.3.726_8.peg.
- 2 6,7-Dimethyl-8-(1-D-ribityl)lumazine → 4-(1-D-Ribitylamino)-5-aminouracil + Riboflavin in the cytosol. riboflavin synthase (EC 2.5.1.9), encoded by 868138.3.2099_10.peg.
- CTP + Riboflavin ⇌ CDP + FMN + H+ in the cytosol. CTP:riboflavin 5-phosphotransferase, encoded by WP_001339979.1.
- ATP + FMN + H+ → FAD + Diphosphate in the cytosol. FMN Adenylyltransferase (EC 2.7.7.2), encoded by 868138.3.272_17_19.peg.
- FMN + H+ + NADH → Reduced FMN + NAD+ in the cytosol. FMN reductase (EC 1.5.1.29), encoded by WP_001028080.1 or BD68_RS16650.
- ATP + Riboflavin → ADP + FMN + H+ in the cytosol. Riboflavin Kinase (EC 2.7.1.26), encoded by 868138.3.272_17_19.peg.
- 2,5-Diamino-6-(ribosylamino)-4-(3H)-pyrimidinone 5-phosphate + H2O + H+ → 5-Amino-6-(5-phosphoribosylamino)uracil + Ammonium in the cytosol. diaminohydroxyphosphoribosylaminopryrimidine deaminase (25drapp) (EC 3.5.4.26), encoded by 868138.3.725_2_5.peg.
- 5-Amino-6-(5-phosphoribosylamino)uracil + H+ + NADPH → 5-Amino-6-(5-phosphoribitylamino)uracil + NADP+ in the cytosol. 5-amino-6-(5-phosphoribosylamino)uracil reductase (EC 1.1.1.193), encoded by 868138.3.725_2_5.peg.
- 5-Amino-6-(5-phosphoribitylamino)uracil + H2O → 4-(1-D-Ribitylamino)-5-aminouracil + phosphate in the cytosol. pyrimidine phosphatase (EC 3.1.3.-), encoded by WP_001298457.1.
- 4 Fe2+ + 4 H+ + O2 → 4 Fe3+ + 2 H2O in the cytosol. Ferroxidase (EC 1.16.3.1), encoded by BD68_RS17410.
- GTP + 3 H2O → 2,5-Diamino-6-hydroxy-4-(5-phosphoribosylamino)-pyrimidine + Formate + 2 H+ + Diphosphate in the cytosol. GTP cyclohydrolase II (EC 3.5.4.25), encoded by 868138.3.1730.peg.
- 2,5-Diamino-6-hydroxy-4-(5-phosphoribosylamino)-pyrimidine + H2O + H+ → 5-Amino-6-(5-phosphoribosylamino)uracil + Ammonium in the cytosol. diaminohydroxyphosphoribosylaminopyrimidine deaminase (EC 3.5.4.26), encoded by (BD68_RS19240 and BD68_RS19240) or (WP_074152830.1 or BD68_RS07835).
- ATP + GTP → AMP + Guanosine 3-diphosphate 5-triphosphate + H+ in the cytosol. GTP diphosphokinase (EC 2.7.6.5), encoded by BD68_RS08250 or BD68_RS03570.
- H2O + NMN → phosphate + N-Ribosylnicotinamide in the cytosol. 5-Nucleotidase (dTMP) (EC 3.1.3.35, 3.1.3.5, 3.1.3.89), encoded by (BD68_RS18910 or BD68_RS01950 or BD68_RS01940 or BD68_RS01955) or BD68_RS01030.